Chlorocyclohexane and chlorobenzene degradation - Pseudomonas aeruginosa PA38182
KEGG pathway paeu00361
Organism: Pseudomonas aeruginosa PA38182 (Prokaryotes > Bacteria > other Gammaproteobacteria > Pseudomonas)
The steps and any description are KEGG's general ones. This genome's genes are matched to them by orthology.
Only part of this genome's gene assignments is listed here.
Class: Metabolism > Xenobiotics biodegradation and metabolism

Reactions:
2,5-Dichloro-carboxymethylenebut-2-en-4-olide => 2,5-Dichloro-4-oxohex-2-enedioate. 2,5-Dichloro-carboxymethylenebut-2-en-4-olide + H2O <=> 2,5-Dichloro-4-oxohex-2-enedioate (R06835, EC 3.1.1.45). Catalysed by carboxymethylenebutenolidase: BN889_02956.
Chloroacetic acid => Glycolate. Chloroacetic acid + H2O <=> Glycolate + Hydrochloric acid (R05287, EC 3.8.1.2, 3.8.1.3). Catalysed by 2-haloacid dehalogenase: BN889_00841; haloacetate dehalogenase: BN889_02282.
cis-2-Chloro-4-carboxymethylenebut-2-en-1,4-olide => 2-Chloromaleylacetate. cis-2-Chloro-4-carboxymethylenebut-2-en-1,4-olide + H2O <=> 2-Chloromaleylacetate (R05511, EC 3.1.1.45). Catalysed by carboxymethylenebutenolidase: BN889_02956.
trans-4-Carboxymethylenebut-2-en-4-olide => 2-Maleylacetate. trans-4-Carboxymethylenebut-2-en-4-olide + H2O <=> 2-Maleylacetate (R06838, EC 3.1.1.45). Catalysed by carboxymethylenebutenolidase: BN889_02956.
4-Chlorocatechol => 3-Chloro-cis,cis-muconate. 4-Chlorocatechol + Oxygen <=> 3-Chloro-cis,cis-muconate (R04258, EC 1.13.11.1). Catalysed by catechol 1,2-dioxygenase: catA (BN889_02731).
cis-4-Carboxymethylenebut-2-en-4-olide => 2-Maleylacetate. cis-4-Carboxymethylenebut-2-en-4-olide + H2O <=> 2-Maleylacetate (R03893, EC 3.1.1.45). Catalysed by carboxymethylenebutenolidase: BN889_02956.
3-Chloro-cis,cis-muconate => Protoanemonin. 3-Chloro-cis,cis-muconate <=> Protoanemonin + Hydrochloric acid + CO2 (R05390, EC 5.5.1.1). Catalysed by muconate cycloisomerase: catB (BN889_02733).
Protoanemonin => cis-Acetylacrylate. Protoanemonin + H2O <=> cis-Acetylacrylate (R05510, EC 3.1.1.45). Catalysed by carboxymethylenebutenolidase: BN889_02956.
Tetrachlorocatechol => Tetrachloro-cis,cis-muconate. Tetrachlorocatechol + Oxygen <=> Tetrachloro-cis,cis-muconate (R09134, EC 1.13.11.1). Catalysed by catechol 1,2-dioxygenase: catA.
2,3,5-Trichlorodienelactone => 2,3,5-Trichloromaleylacetate. 2,3,5-Trichlorodienelactone + H2O <=> 2,3,5-Trichloromaleylacetate (R09136, EC 3.1.1.45). Catalysed by carboxymethylenebutenolidase: BN889_02956.
